Vitamin E metabolism in an organism or community that the file does not name
Subsystem of workspaceFinalTests12thSep (franciscozorrilla/Chalmers-iGEM2018), a genome-scale metabolic model of an organism or community that the file does not name. It holds 29 reactions.

- alpha-tocotrienol + H+ + NADPH + O2 => 13-hydroxy-alpha-tocotrienol + H2O + NADP+ in the system. HMR_6426 (EC 1.14.13.30), no gene assigned.
- 13-hydroxy-alpha-tocotrienol + NADPH + O2 => 13-carboxy-alpha-tocotrienol + H+ + H2O + NADP+ in the system. HMR_6428 (EC 1.14.13.30), no gene assigned.
- 13-carboxy-alpha-tocotrienol + ATP + CoA + 3 H+ + H2O + NAD+ + O2 => 11-carboxy-alpha-tocotrienol + AMP + H2O2 + NADH + PPi + propanoyl-CoA in the system. HMR_6432 (EC 1.1.1.35, 1.3.3.6, 2.3.1.154, 2.3.1.16, 3.1.2.2, 4.2.1.17, 5.1.99.4, 6.2.1.-), no gene assigned.
- 11-carboxy-alpha-tocotrienol + ATP + CoA + H+ + H2O + NAD+ + O2 => 9-carboxy-alpha-tocotrienol + acetyl-CoA + AMP + H2O2 + NADH + PPi in the system. HMR_6433 (EC 1.1.1.35, 1.3.1.34, 1.3.3.6, 2.3.1.16, 3.1.2.2, 3.1.2.27, 4.2.1.17, 5.1.99.4, 5.3.3.8, 6.2.1.-), no gene assigned.
- 9-carboxy-alpha-tocotrienol + ATP + CoA + 3 H+ + H2O + NAD+ + O2 => 7-carboxy-alpha-tocotrienol + AMP + H2O2 + NADH + PPi + propanoyl-CoA in the system. HMR_6434, no gene assigned.
- 7-carboxy-alpha-tocotrienol + ATP + CoA + 3 H+ + H2O + NAD+ + O2 => 5-carboxy-alpha-chromanol + acetyl-CoA + AMP + H2O2 + NADH + PPi in the system. HMR_6435 (EC 1.1.1.35, 1.3.1.34, 1.3.3.6, 2.3.1.16, 3.1.2.2, 3.1.2.27, 4.2.1.17, 5.1.99.4, 5.3.3.8, 6.2.1.-), no gene assigned.
- 5-carboxy-alpha-chromanol + ATP + CoA + H+ + H2O + NAD+ + O2 => 3-carboxy-alpha-chromanol + AMP + H2O2 + NADH + PPi + propanoyl-CoA in the system. HMR_6436 (EC 1.1.1.35, 1.3.3.6, 2.3.1.154, 2.3.1.16, 3.1.2.2, 4.2.1.17, 5.1.99.4, 6.2.1.-), no gene assigned.
- 3-carboxy-alpha-chromanol + UDP-glucuronate => alpha-CEHC-glucuronide + UDP in the system. HMR_6495 (EC 2.4.1.17), no gene assigned.
- alpha-CEHC-glucuronide + H2O => 3-carboxy-alpha-chromanol + glucuronate in the system. HMR_6496 (EC 3.2.1.31), no gene assigned.
- gamma-tocotrienol + H+ + NADPH + O2 => 13-hydroxy-gamma-tocotrienol + H2O + NADP+ in the system. HMR_6441 (EC 1.14.13.30), no gene assigned.
- 13-hydroxy-gamma-tocotrienol + NADPH + O2 => 13-carboxy-gamma-tocotrienol + H+ + H2O + NADP+ in the system. HMR_6443 (EC 1.14.13.30), no gene assigned.
- 13-carboxy-gamma-tocotrienol + ATP + CoA + 3 H+ + H2O + NAD+ + O2 => 11-carboxy-gamma-tocotrienol + AMP + H2O2 + NADH + PPi + propanoyl-CoA in the system. HMR_6447, no gene assigned.
- 11-carboxy-gamma-tocotrienol + ATP + CoA + H+ + H2O + NAD+ + O2 => 9-carboxy-gamma-tocotrienol + acetyl-CoA + AMP + H2O2 + NADH + PPi in the system. HMR_6448 (EC 1.1.1.35, 1.3.1.34, 1.3.3.6, 2.3.1.16, 3.1.2.2, 3.1.2.27, 4.2.1.17, 5.1.99.4, 5.3.3.8, 6.2.1.-), no gene assigned.
- 9-carboxy-gamma-tocotrienol + ATP + CoA + 3 H+ + H2O + NAD+ + O2 => 7-carboxy-gamma-tocotrienol + AMP + H2O2 + NADH + PPi + propanoyl-CoA in the system. HMR_6450 (EC 1.1.1.35, 1.3.3.6, 2.3.1.154, 2.3.1.16, 3.1.2.2, 4.2.1.17, 5.1.99.4, 6.2.1.-), no gene assigned.
- 7-carboxy-gamma-tocotrienol + ATP + CoA + 3 H+ + H2O + NAD+ + O2 => 5-carboxy-gamma-chromanol + acetyl-CoA + AMP + H2O2 + NADH + PPi in the system. HMR_6451 (EC 1.1.1.35, 1.3.1.34, 1.3.3.6, 2.3.1.16, 3.1.2.2, 3.1.2.27, 4.2.1.17, 5.1.99.4, 5.3.3.8, 6.2.1.-), no gene assigned.
- 5-carboxy-gamma-chromanol + ATP + CoA + H+ + H2O + NAD+ + O2 => AMP + gamma-carboxyethyl-hydroxychroman + H2O2 + NADH + PPi + propanoyl-CoA in the system. HMR_6453 (EC 1.1.1.35, 1.3.3.6, 2.3.1.154, 2.3.1.16, 3.1.2.2, 4.2.1.17, 5.1.99.4, 6.2.1.-), no gene assigned.
- gamma-carboxyethyl-hydroxychroman + UDP-glucuronate => gamma-CEHC-glucuronide + UDP in the system. HMR_6490 (EC 2.4.1.17), no gene assigned.
- gamma-CEHC-glucuronide + H2O => gamma-carboxyethyl-hydroxychroman + glucuronate in the system. HMR_6492 (EC 3.2.1.31), no gene assigned.
- gamma-tocopherol + H+ + NADPH + O2 => 13-hydroxy-gamma-tocopherol + H2O + NADP+ in the system. HMR_6464 (EC 1.14.13.30), no gene assigned.
- 13-hydroxy-gamma-tocopherol + NADPH + O2 => 13-carboxy-gamma-tocopherol + H+ + H2O + NADP+ in the system. HMR_6466 (EC 1.14.13.30), no gene assigned.
- 13-carboxy-gamma-tocopherol + ATP + CoA + H+ + H2O + NAD+ + O2 => 11-carboxy-gamma-chromanol + AMP + H2O2 + NADH + PPi + propanoyl-CoA in the system. HMR_6470, no gene assigned.
- 11-carboxy-gamma-chromanol + ATP + CoA + H+ + H2O + NAD+ + O2 => 9-carboxy-gamma-chromanol + acetyl-CoA + AMP + H2O2 + NADH + PPi in the system. HMR_6471 (EC 1.1.1.35, 1.3.3.6, 2.3.1.154, 2.3.1.16, 3.1.2.2, 4.2.1.17, 5.1.99.4, 6.2.1.-), no gene assigned.
- 9-carboxy-gamma-chromanol + ATP + CoA + H+ + H2O + NAD+ + O2 => 7-carboxy-gamma-chromanol + AMP + H2O2 + NADH + PPi + propanoyl-CoA in the system. HMR_6472 (EC 1.1.1.35, 1.3.3.6, 2.3.1.154, 2.3.1.16, 3.1.2.2, 4.2.1.17, 5.1.99.4, 6.2.1.-), no gene assigned.
- 7-carboxy-gamma-chromanol + ATP + CoA + H+ + H2O + NAD+ + O2 => 5-carboxy-gamma-chromanol + acetyl-CoA + AMP + H2O2 + NADH + PPi in the system. HMR_6473 (EC 1.1.1.35, 1.3.3.6, 2.3.1.154, 2.3.1.16, 3.1.2.2, 4.2.1.17, 5.1.99.4, 6.2.1.-), no gene assigned.
- alpha-tocopherol + H+ + NADPH + O2 => 13-hydroxy-alpha-tocopherol + H2O + NADP+ in the system. HMR_6476 (EC 1.14.13.30), no gene assigned.
- 13-hydroxy-alpha-tocopherol + NADPH + O2 => 13-carboxy-alpha-tocopherol + H+ + H2O + NADP+ in the system. HMR_6478 (EC 1.14.13.30), no gene assigned.
- 13-carboxy-alpha-tocopherol + ATP + CoA + H+ + H2O + NAD+ + O2 => 11-carboxy-alpha-chromanol + AMP + H2O2 + NADH + PPi + propanoyl-CoA in the system. HMR_6482, no gene assigned.
- 11-carboxy-alpha-chromanol + ATP + CoA + H+ + H2O + NAD+ + O2 => 9-carboxy-alpha-chromanol + acetyl-CoA + AMP + H2O2 + NADH + PPi in the system. HMR_6484 (EC 1.1.1.35, 1.3.3.6, 2.3.1.154, 2.3.1.16, 3.1.2.2, 4.2.1.17, 5.1.99.4, 6.2.1.-), no gene assigned.
- 9-carboxy-alpha-chromanol + ATP + CoA + H+ + H2O + NAD+ + O2 => 7-carboxy-alpha-chromanol + AMP + H2O2 + NADH + PPi + propanoyl-CoA in the system. HMR_6486 (EC 1.1.1.35, 1.3.3.6, 2.3.1.154, 2.3.1.16, 3.1.2.2, 4.2.1.17, 5.1.99.4, 6.2.1.-), no gene assigned.